AGORA2 Escherichia coli KTE99: Glycerophospholipid metabolism (part 2 of 2)
Organism: Escherichia coli KTE99
204 reactions and 78 genes.

reaction | equation | compartment | EC | gene rule | PMID
anteisoheptadecanoyl-phosphatidylserine decarboxylase | H+ + Phosphatidylserine (14-methyl-hexadecanoyl, anteiso-C17) => CO2 + Phosphatidylethanolamine (14-methyl-hexadecanoyl, anteiso-C17) | cytosol | 4.1.1.65 | WI3_RS01630 or WP_000933226.1 | -
isotetradecanoyl-glycerol-3-phosphate O-acyltransferase | Glycerol 3-phosphate + H+ + fa1coa,Iso-C14:0 CoA Isotetradecanoyl-CoA => 1-isotetradecanoyl-sn-glycerol 3-phosphate (12-methyl-tridecanoyl, iso-C14) + CoA | cytosol | 2.3.1.15 | (WP_001272796.1 or WI3_RS02360) or (WI3_RS17805 and WI3_RS07600) | -
isotetradecanoyl-1-acylglycerol-3-phosphate O-acyltransferase | 1-isotetradecanoyl-sn-glycerol 3-phosphate (12-methyl-tridecanoyl, iso-C14) + fa1coa,Iso-C14:0 CoA Isotetradecanoyl-CoA => CoA + H+ + 1,2-diisotetradecanoyl-sn-glycerol 3-phosphate (12-methyl-tridecanoyl, iso-C14) | cytosol | 2.3.1.51 | WP_000965712.1 or WP_001443202.1 or WI3_RS07850 | -
isotetradecanoyl-phosphatidate cytidylyltransferase | CTP + H+ + 1,2-diisotetradecanoyl-sn-glycerol 3-phosphate (12-methyl-tridecanoyl, iso-C14) => CDP-1,2-diisotetradecanoylglycerol (12-methyl-tridecanoyl, iso-C14) + Diphosphate | cytosol | 2.7.7.41 | WI3_RS21945 or WI3_RS16245 or WP_000922440.1 | -
isotetradecanoyl-CDPdiacylglycerolsn-glycerol-3-phosphate 3-phosphatidyltransferase | CDP-1,2-diisotetradecanoylglycerol (12-methyl-tridecanoyl, iso-C14) + Glycerol 3-phosphate => CMP + H+ + Phosphatidylglycerophosphate (12-methyltridecanoyl, iso-C14) | cytosol | 2.7.8.5 | WI3_RS14065 or WI3_RS16250 or WP_001160187.1 | -
isotetradecanoyl-Phosphatidylglycerophosphate phosphohydrolase | H2O + Phosphatidylglycerophosphate (12-methyltridecanoyl, iso-C14) => Phosphatidylglycerol (12-methyltridecanoyl, iso-C14) + phosphate | cytosol | 3.1.3.27 | (WP_000154049.1 or WI3_RS20795) or (WP_001256548.1 or WI3_RS16640) | -
isotetradecanoyl-CDPdiacylglycerol-serine O-phosphatidyltransferase | CDP-1,2-diisotetradecanoylglycerol (12-methyl-tridecanoyl, iso-C14) + L-serine => CMP + H+ + Phosphatidylserine (12-methyl-tridecanoyl, iso-C14) | cytosol | 2.7.8.8 | WI3_RS10230 | -
isotetradecanoyl-phosphatidylserine decarboxylase | H+ + Phosphatidylserine (12-methyl-tridecanoyl, iso-C14) => CO2 + Phosphatidylethanolamine (12-methyl-tridecanoyl, iso-C14) | cytosol | 4.1.1.65 | WP_000933226.1 or WI3_RS01630 | -
isopentadecanoyl-glycerol-3-phosphate O-acyltransferase | Glycerol 3-phosphate + H+ + fa3coa,Iso-C15:0 CoA Isopentadecanoyl-CoA => 1-isopentadecanoyl-sn-glycerol 3-phosphate (13-methyl-tetradecanoyl, iso-C15) + CoA | cytosol | 2.3.1.15 | (WI3_RS02360 or WP_001272796.1) or (WI3_RS17805 and WI3_RS07600) | -
isopentadecanoyl-1-acylglycerol-3-phosphate O-acyltransferase | 1-isopentadecanoyl-sn-glycerol 3-phosphate (13-methyl-tetradecanoyl, iso-C15) + fa3coa,Iso-C15:0 CoA Isopentadecanoyl-CoA => CoA + H+ + 1,2-diisopentadecanoyl-sn-glycerol 3-phosphate (13-methyl-tetradecanoyl, iso-C15) | cytosol | 2.3.1.51 | WI3_RS07850 or WP_001443202.1 or WP_000965712.1 | -
isopentadecanoyl-phosphatidate cytidylyltransferase | CTP + H+ + 1,2-diisopentadecanoyl-sn-glycerol 3-phosphate (13-methyl-tetradecanoyl, iso-C15) => CDP-1,2-diisopentadecanoylglycerol (13-methyl-tetradecanoyl, iso-C15) + Diphosphate | cytosol | 2.7.7.41 | WP_000922440.1 or WI3_RS16245 or WI3_RS21945 | -
isopentadecanoyl-CDPdiacylglycerolsn-glycerol-3-phosphate 3-phosphatidyltransferase | CDP-1,2-diisopentadecanoylglycerol (13-methyl-tetradecanoyl, iso-C15) + Glycerol 3-phosphate => CMP + H+ + Phosphatidylglycerophosphate (13-methyltetradecanoyl, iso-C15) | cytosol | 2.7.8.5 | WI3_RS14065 or WP_001160187.1 or WI3_RS16250 | -
isopentadecanoyl-Phosphatidylglycerophosphate phosphohydrolase | H2O + Phosphatidylglycerophosphate (13-methyltetradecanoyl, iso-C15) => Phosphatidylglycerol (13-methyltetradecanoyl, iso-C15) + phosphate | cytosol | 3.1.3.27 | (WI3_RS20795 or WP_000154049.1) or (WI3_RS16640 or WP_001256548.1) | -
isopentadecanoyl-CDPdiacylglycerol-serine O-phosphatidyltransferase | CDP-1,2-diisopentadecanoylglycerol (13-methyl-tetradecanoyl, iso-C15) + L-serine => CMP + H+ + Phosphatidylserine (13-methyl-tetradecanoyl, iso-C15) | cytosol | 2.7.8.8 | WI3_RS10230 | -
isopentadecanoyl-phosphatidylserine decarboxylase | H+ + Phosphatidylserine (13-methyl-tetradecanoyl, iso-C15) => CO2 + Phosphatidylethanolamine (13-methyl-tetradecanoyl, iso-C15) | cytosol | 4.1.1.65 | WI3_RS01630 or WP_000933226.1 | -
isohexadecanoyl-glycerol-3-phosphate O-acyltransferase | Glycerol 3-phosphate + H+ + fa6coa,Iso-C16:0 CoA Isohexadecanoyl-CoA => 1-isohexadecanoyl-sn-glycerol 3-phosphate (14-methyl-pentadecanoyl, iso-C16) + CoA | cytosol | 2.3.1.15 | (WP_001272796.1 or WI3_RS02360) or (WI3_RS17805 and WI3_RS07600) | -
isohexadecanoyl-1-acylglycerol-3-phosphate O-acyltransferase | 1-isohexadecanoyl-sn-glycerol 3-phosphate (14-methyl-pentadecanoyl, iso-C16) + fa6coa,Iso-C16:0 CoA Isohexadecanoyl-CoA => CoA + H+ + 1,2-diisohexadecanoyl-sn-glycerol 3-phosphate (14-methyl-pentadecanoyl, iso-C16) | cytosol | 2.3.1.51 | WP_001443202.1 or WP_000965712.1 or WI3_RS07850 | -
isohexadecanoyl-phosphatidate cytidylyltransferase | CTP + H+ + 1,2-diisohexadecanoyl-sn-glycerol 3-phosphate (14-methyl-pentadecanoyl, iso-C16) => CDP-1,2-diisohexadecanoylglycerol (14-methyl-pentadecanoyl, iso-C16) + Diphosphate | cytosol | 2.7.7.41 | WI3_RS21945 or WP_000922440.1 or WI3_RS16245 | -
isohexadecanoyl-CDPdiacylglycerolsn-glycerol-3-phosphate 3-phosphatidyltransferase | CDP-1,2-diisohexadecanoylglycerol (14-methyl-pentadecanoyl, iso-C16) + Glycerol 3-phosphate => CMP + H+ + Phosphatidylglycerophosphate (14-methylpentadecanoyl, iso-C16) | cytosol | 2.7.8.5 | WP_001160187.1 or WI3_RS16250 or WI3_RS14065 | -
isohexadecanoyl-Phosphatidylglycerophosphate phosphohydrolase | H2O + Phosphatidylglycerophosphate (14-methylpentadecanoyl, iso-C16) => Phosphatidylglycerol (14-methylpentadecanoyl, iso-C16) + phosphate | cytosol | 3.1.3.27 | (WI3_RS20795 or WP_000154049.1) or (WI3_RS16640 or WP_001256548.1) | -
isohexadecanoyl-CDPdiacylglycerol-serine O-phosphatidyltransferase | CDP-1,2-diisohexadecanoylglycerol (14-methyl-pentadecanoyl, iso-C16) + L-serine => CMP + H+ + Phosphatidylserine (14-methyl-pentadecanoyl, iso-C16) | cytosol | 2.7.8.8 | WI3_RS10230 | -
isohexadecanoyl-phosphatidylserine decarboxylase | H+ + Phosphatidylserine (14-methyl-pentadecanoyl, iso-C16) => CO2 + Phosphatidylethanolamine (14-methyl-pentadecanoyl, iso-C16) | cytosol | 4.1.1.65 | WI3_RS01630 or WP_000933226.1 | -
isoheptadecanoyl-glycerol-3-phosphate O-acyltransferase | Glycerol 3-phosphate + fa11coa, Iso-C17:0 CoA Isoheptadecanoyl-CoA => 1-isoheptadecanoyl-sn-glycerol 3-phosphate (15-methyl-hexadecanoyl, iso-C17) + CoA | cytosol | 2.3.1.15 | (WI3_RS02360 or WP_001272796.1) or (WI3_RS07600 and WI3_RS17805) | -
isoheptadecanoyl-1-acylglycerol-3-phosphate O-acyltransferase | 1-isoheptadecanoyl-sn-glycerol 3-phosphate (15-methyl-hexadecanoyl, iso-C17) + fa11coa, Iso-C17:0 CoA Isoheptadecanoyl-CoA => CoA + 1,2-diisoheptadecanoyl-sn-glycerol 3-phosphate (15-methyl-hexadecanoyl, iso-C17) | cytosol | 2.3.1.51 | WP_000965712.1 or WP_001443202.1 or WI3_RS07850 | -
isoheptadecanoyl-phosphatidate cytidylyltransferase | CTP + H+ + 1,2-diisoheptadecanoyl-sn-glycerol 3-phosphate (15-methyl-hexadecanoyl, iso-C17) => CDP-1,2-diisoheptadecanoylglycerol (15-methyl-hexadecanoyl, iso-C17) + Diphosphate | cytosol | 2.7.7.41 | WI3_RS21945 or WP_000922440.1 or WI3_RS16245 | -
isoheptadecanoyl-CDPdiacylglycerolsn-glycerol-3-phosphate 3-phosphatidyltransferase | CDP-1,2-diisoheptadecanoylglycerol (15-methyl-hexadecanoyl, iso-C17) + Glycerol 3-phosphate => CMP + H+ + Phosphatidylglycerophosphate (15-methyl-hexadecanoyl, iso-C17) | cytosol | 2.7.8.5 | WI3_RS14065 or WI3_RS16250 or WP_001160187.1 | -
isoheptadecanoyl-Phosphatidylglycerophosphate phosphohydrolase | H2O + Phosphatidylglycerophosphate (15-methyl-hexadecanoyl, iso-C17) => Phosphatidylglycerol (15-methyl-hexadecanoyl, iso-C17) + phosphate | cytosol | 3.1.3.27 | (WI3_RS20795 or WP_000154049.1) or (WI3_RS16640 or WP_001256548.1) | -
isoheptadecanoyl-CDPdiacylglycerol-serine O-phosphatidyltransferase | CDP-1,2-diisoheptadecanoylglycerol (15-methyl-hexadecanoyl, iso-C17) + L-serine => CMP + H+ + Phosphatidylserine (15-methyl-hexadecanoyl, iso-C17) | cytosol | 2.7.8.8 | WI3_RS10230 | -
isoheptadecanoyl-phosphatidylserine decarboxylase | H+ + Phosphatidylserine (15-methyl-hexadecanoyl, iso-C17) => CO2 + Phosphatidylethanolamine (15-methyl-hexadecanoyl, iso-C17) | cytosol | 4.1.1.65 | WP_000933226.1 or WI3_RS01630 | -
Glycerol-3-Phosphate Dehydrogenase (NAD) | Glycerol 3-phosphate + NAD+ <=> Dihydroxyacetone phosphate + H+ + NADH | cytosol | 1.1.1.94 | WI3_RS04785 or WI3_RS04785 | -
Alkaline Phosphatase | Dihydroxyacetone phosphate + H2O => glycerone + phosphate | cytosol | 3.1.3.1 | (WP_001304842.1 or WI3_RS20960) or WP_000114254.1 | -
Acyl-CoA:glycerone-phosphate O-acyltransferase | Acyl coenzyme A + Dihydroxyacetone phosphate <=> 1-acylglycerone 3-phosphate(2-) + CoA + H+ | cytosol | - | WP_001122785.1 or WI3_RS02530 | -
glycerol-3-phosphate dehydrogenase (NADP) | Glycerol 3-phosphate + NADP+ => Dihydroxyacetone phosphate + H+ + NADPH | cytosol | 1.1.1.94 | WI3_RS04785 or WI3_RS04785 | -
glycerol-3-phosphate dehydrogenase (ubiquinone-8) | Glycerol 3-phosphate + Ubiquinone-8 => Dihydroxyacetone phosphate + Ubiquinol-8 | cytosol | 1.1.99.5 | WP_000448156.1 | -
glycerol-3-phosphate dehydrogenase (menaquinone-8) | Glycerol 3-phosphate + Menaquinone 8 => Dihydroxyacetone phosphate + Menaquinol 8 | cytosol | 1.1.99.5 | WI3_RS05775 or ((WI3_RS11960 or WP_001209933.1) and WI3_RS11965) | -
glycerol-3-phosphate dehydrogenase (demethylmenaquinone-8) | 2-Demethylmenaquinone 8 + Glycerol 3-phosphate => 2-Demethylmenaquinol 8 + Dihydroxyacetone phosphate | cytosol | 1.1.99.5 | WI3_RS05775 or (WI3_RS11965 and (WP_001209933.1 or WI3_RS11960)) | -
glycerol 3 phosphate dehydrogenase FAD irreversible | FAD + Glycerol 3-phosphate => Dihydroxyacetone phosphate + FADH2 | cytosol | - | (WP_001209933.1 or WI3_RS11960) or WI3_RS05775 or WI3_RS11965 or WP_000448156.1 | -
Phosphatidylserine syntase (n-C14:0) | CDP-1,2-ditetradecanoylglycerol + L-serine => CMP + H+ + phosphatidylserine (ditetradecanoyl, n-C14:0) | cytosol | 2.7.8.8 | WI3_RS10230 | -
Phosphatidylserine decarboxylase (n-C14:0) | H+ + phosphatidylserine (ditetradecanoyl, n-C14:0) => CO2 + phosphatidylethanolamine (ditetradecanoyl, n-C14:0) | cytosol | 4.1.1.65 | WI3_RS01630 or WP_000933226.1 | -
N-Acyl-L-amino-acid amidohydrolase | N-Acyl-L-amino acid + H2O <=> R total + H+ + L-2-Amino acid | cytosol | - | WP_001277797.1 | -
6-carboxyhexanoate-CoA ligase | ATP + CoA + Pimelate => AMP + Pimeloyl-CoA + Diphosphate | cytosol | 6.2.1.14 | - | -
diacylglycerol kinase (n-C12:0) | 1,2-Diacyl-sn-glycerol (didodecanoyl, n-C12:0) + ATP => ADP + H+ + 1,2-didodecanoyl-sn-glycerol 3-phosphate | cytosol | 2.7.1.107 | WP_000002907.1 or WI3_RS02355 | -
diacylglycerol kinase (n-C14:0) | 1,2-Diacyl-sn-glycerol (ditetradecanoyl, n-C14:0) + ATP => ADP + H+ + 1,2-ditetradecanoyl-sn-glycerol 3-phosphate | cytosol | 2.7.1.107 | WP_000002907.1 or WI3_RS02355 | -
diacylglycerol kinase (n-C14:1) | 1,2-Diacyl-sn-glycerol (ditetradec-7-enoyl, n-C14:1) + ATP => ADP + H+ + 1,2-ditetradec-7-enoyl-sn-glycerol 3-phosphate | cytosol | 2.7.1.107 | WP_000002907.1 or WI3_RS02355 | -
diacylglycerol kinase (n-C16:0) | 1,2-Diacyl-sn-glycerol (dihexadecanoyl, n-C16:0) + ATP => ADP + H+ + 1,2-dihexadecanoyl-sn-glycerol 3-phosphate | cytosol | 2.7.1.107 | WP_000002907.1 or WI3_RS02355 | -
diacylglycerol kinase (n-C16:1) | 1,2-Diacyl-sn-glycerol (dihexadec-9-enoyl, n-C16:1) + ATP => ADP + H+ + 1,2-dihexadec-9-enoyl-sn-glycerol 3-phosphate | cytosol | 2.7.1.107 | WP_000002907.1 or WI3_RS02355 | -
diacylglycerol kinase (n-C18:0) | 1,2-Diacyl-sn-glycerol (dioctadecanoyl, n-C18:0) + ATP => ADP + H+ + 1,2-dioctadecanoyl-sn-glycerol 3-phosphate | cytosol | 2.7.1.107 | WP_000002907.1 or WI3_RS02355 | -
diacylglycerol kinase (n-C18:1) | 1,2-Diacyl-sn-glycerol (dioctadec-11-enoyl, n-C18:1) + ATP => ADP + H+ + 1,2-dioctadec-11-enoyl-sn-glycerol 3-phosphate | cytosol | 2.7.1.107 | WP_000002907.1 or WI3_RS02355 | -
Ethanolamine-Phosphate Cytidylyltransferase | (2-Aminoethyl)phosphonate + CTP + H+ => CMP-2-aminoethylphosphonate + Diphosphate | cytosol | 2.7.7.14 | WI3_RS19900 | -
Glycerophosphodiester Phosphodiesterase (Glycerophosphocholine) | sn-Glycero-3-phosphocholine + H2O => Choline + Glycerol 3-phosphate + H+ | cytosol | 3.1.4.2, 3.1.4.46 | (WI3_RS05625 or WP_000073572.1 or WP_000779093.1) or WI3_RS11975 | -
Choline dehydrogenase (NADP) | Choline + NADP+ <=> betaine aldehyde + H+ + NADPH | cytosol | - | WI3_RS19725 or WI3_RS03200 or WP_000234746.1 or WI3_RS21205 or WP_001528388.1 or WI3_RS01090 or WP_000737369.1 or WP_001058819.1 or WI3_RS16825 or WI3_RS04880 or WI3_RS15935 | -
Phosphatidylcholine:Sterol O-Acyltransferase | cholesterol + Phosphatidylcholine => lysophosphatidylcholine + cholesterol ester | cytosol | 2.3.1.43 | WP_000638120.1 or WP_000524992.1 or WI3_RS19280 | -
Lysolecithin 2,3-acylmutase | 2-Acyl-Sn-Glycero-3-Phosphocholine <=> lysophosphatidylcholine | cytosol | - | WP_000071137.1 or WI3_RS06965 | -
anteisoheptadecanoyl-Diacylglycerol kinase | 1,2-Dianteisoheptadecanoyl-sn-glycerol + ATP => ADP + H+ + 1,2-dianteisoheptadecanoyl-sn-glycerol 3-phosphate (14-methyl-hexadecanoyl, anteiso-C17) | cytosol | 2.7.1.107 | WI3_RS02355 or WP_000002907.1 | -
anteisopentadecanoyl-Diacylglycerol kinase | 1,2-Dianteisopentadecanoyl-sn-glycerol + ATP => ADP + H+ + 1,2-dianteisopentadecanoyl-sn-glycerol 3-phosphate (12-methyl-tetradecanoyl, anteiso-C15) | cytosol | 2.7.1.107 | WI3_RS02355 or WP_000002907.1 | -
isoheptadecanoyl-Diacylglycerol kinase | 1,2-Diisoheptadecanoyl-sn-glycerol + ATP => ADP + H+ + 1,2-diisoheptadecanoyl-sn-glycerol 3-phosphate (15-methyl-hexadecanoyl, iso-C17) | cytosol | 2.7.1.107 | WI3_RS02355 or WP_000002907.1 | -
isohexadecanoyl-Diacylglycerol kinase | 1,2-Diisohexadecanoyl-sn-glycerol + ATP => ADP + H+ + 1,2-diisohexadecanoyl-sn-glycerol 3-phosphate (14-methyl-pentadecanoyl, iso-C16) | cytosol | 2.7.1.107 | WP_000002907.1 or WI3_RS02355 | -
isopentadecanoyl-Diacylglycerol kinase | 1,2-Diisopentadecanoyl-sn-glycerol + ATP => ADP + H+ + 1,2-diisopentadecanoyl-sn-glycerol 3-phosphate (13-methyl-tetradecanoyl, iso-C15) | cytosol | 2.7.1.107 | WI3_RS02355 or WP_000002907.1 | -
isotetradecanoyl-Diacylglycerol kinase | 1,2-Diisotetradecanoyl-sn-glycerol + ATP => ADP + H+ + 1,2-diisotetradecanoyl-sn-glycerol 3-phosphate (12-methyl-tridecanoyl, iso-C14) | cytosol | 2.7.1.107 | WI3_RS02355 or WP_000002907.1 | -
Lysophospholipase L1 (2-acylglycerophosphoethanolamine, n-C12:0) | 1-Acyl-sn-glycero-3-phosphoethanolamine (n-C12:0) + H2O => laurate + sn-Glycero-3-phosphoethanolamine + H+ | cytosol | 3.1.1.5 | WP_000487654.1 or WI3_RS03555 | -
Glycerophosphodiester phosphodiesterase (Glycerophosphoethanolamine) | sn-Glycero-3-phosphoethanolamine + H2O => Ethanolamine + Glycerol 3-phosphate + H+ | cytosol | 3.1.4.46 | (WI3_RS05625 or WP_000779093.1 or WP_000073572.1) or WI3_RS11975 | -
Lysophospholipase L1 (2-acylglycerophosphoethanolamine, n-C14:0) | 1-Acyl-sn-glycero-3-phosphoethanolamine (n-C14:0) + H2O => sn-Glycero-3-phosphoethanolamine + H+ + tetradecanoate (n-C14:0) | cytosol | 3.1.1.5 | WP_000487654.1 or WI3_RS03555 | -
Lysophospholipase L1 (2-acylglycerophosphoethanolamine, n-C14:1) | 1-Acyl-sn-glycero-3-phosphoethanolamine (n-C14:1) + H2O => sn-Glycero-3-phosphoethanolamine + H+ + tetradecenoate (n-C14:1) | cytosol | 3.1.1.5 | WI3_RS03555 or WP_000487654.1 | -
Lysophospholipase L1 (2-acylglycerophosphoethanolamine, n-C16:0) | 1-Acyl-sn-glycero-3-phosphoethanolamine (n-C16:0) + H2O => sn-Glycero-3-phosphoethanolamine + H+ + Hexadecanoate (n-C16:0) | cytosol | 3.1.1.5 | WI3_RS03555 or WP_000487654.1 | -
Lysophospholipase L1 (2-acylglycerophosphoethanolamine, n-C16:1) | 1-Acyl-sn-glycero-3-phosphoethanolamine (n-C16:1) + H2O => sn-Glycero-3-phosphoethanolamine + H+ + Hexadecenoate (n-C16:1) | cytosol | 3.1.1.5 | WP_000487654.1 or WI3_RS03555 | -
Lysophospholipase L1 (2-acylglycerophosphoethanolamine, n-C18:0) | 1-Acyl-sn-glycero-3-phosphoethanolamine (n-C18:0) + H2O => sn-Glycero-3-phosphoethanolamine + H+ + octadecanoate (n-C18:0) | cytosol | 3.1.1.5 | WP_000487654.1 or WI3_RS03555 | -
Lysophospholipase L1 (2-acylglycerophosphoethanolamine, n-C18:1) | 1-Acyl-sn-glycero-3-phosphoethanolamine (n-C18:1) + H2O => sn-Glycero-3-phosphoethanolamine + H+ + octadecenoate (n-C18:1) | cytosol | 3.1.1.5 | WI3_RS03555 or WP_000487654.1 | -
Lysophospholipase L1 (2-acylglycerophosphoglycerol, n-C12:0) | 1-Acyl-sn-glycero-3-phosphoglycerol (n-C12:0) + H2O => laurate + Glycerophosphoglycerol + H+ | cytosol | 3.1.1.5 | WI3_RS03555 or WP_000487654.1 | -
Glycerophosphodiester phosphodiesterase (Glycerophosphoglycerol) | Glycerophosphoglycerol + H2O => Glycerol 3-phosphate + Glycerol + H+ | cytosol | 3.1.4.46 | (WI3_RS05625 or WP_000073572.1 or WP_000779093.1) or WI3_RS11975 | -
Lysophospholipase L1 (2-acylglycerophosphoglycerol, n-C14:0) | 1-Acyl-sn-glycero-3-phosphoglycerol (n-C14:0) + H2O => Glycerophosphoglycerol + H+ + tetradecanoate (n-C14:0) | cytosol | 3.1.1.5 | WP_000487654.1 or WI3_RS03555 | -
Lysophospholipase L1 (2-acylglycerophosphoglycerol, n-C14:1) | 1-Acyl-sn-glycero-3-phosphoglycerol (n-C14:1) + H2O => Glycerophosphoglycerol + H+ + tetradecenoate (n-C14:1) | cytosol | 3.1.1.5 | WI3_RS03555 or WP_000487654.1 | -
Lysophospholipase L1 (2-acylglycerophosphoglycerol, n-C16:0) | 1-Acyl-sn-glycero-3-phosphoglycerol (n-C16:0) + H2O => Glycerophosphoglycerol + H+ + Hexadecanoate (n-C16:0) | cytosol | 3.1.1.5 | WI3_RS03555 or WP_000487654.1 | -
Lysophospholipase L1 (2-acylglycerophosphoglycerol, n-C16:1) | 1-Acyl-sn-glycero-3-phosphoglycerol (n-C16:1) + H2O => Glycerophosphoglycerol + H+ + Hexadecenoate (n-C16:1) | cytosol | 3.1.1.5 | WI3_RS03555 or WP_000487654.1 | -
Lysophospholipase L1 (2-acylglycerophosphoglycerol, n-C18:0) | 1-Acyl-sn-glycero-3-phosphoglycerol (n-C18:0) + H2O => Glycerophosphoglycerol + H+ + octadecanoate (n-C18:0) | cytosol | 3.1.1.5 | WP_000487654.1 or WI3_RS03555 | -
Lysophospholipase L1 (2-acylglycerophosphoglycerol, n-C18:1) | 1-Acyl-sn-glycero-3-phosphoglycerol (n-C18:1) + H2O => Glycerophosphoglycerol + H+ + octadecenoate (n-C18:1) | cytosol | 3.1.1.5 | WI3_RS03555 or WP_000487654.1 | -
Lysophospholipase L2 (2-acylglycerophosphotidate, n-C12:0) | 2-dodecanoyl-sn-glycerol 3-phosphate + H2O => laurate + Glycerol 3-phosphate + 2 H+ | cytosol | 3.1.1.5 | WI3_RS03555 or WP_000487654.1 | -
Lysophospholipase L2 (2-acylglycerophosphotidate, n-C14:0) | 2-tetradecanoyl-sn-glycerol 3-phosphate + H2O => Glycerol 3-phosphate + 2 H+ + tetradecanoate (n-C14:0) | cytosol | 3.1.1.5 | WI3_RS03555 or WP_000487654.1 | -
Lysophospholipase L2 (2-acylglycerophosphotidate, n-C14:1) | 2-tetradec-7-enoyl-sn-glycerol 3-phosphate + H2O => Glycerol 3-phosphate + 2 H+ + tetradecenoate (n-C14:1) | cytosol | 3.1.1.5 | WP_000487654.1 or WI3_RS03555 | -
Lysophospholipase L2 (2-acylglycerophosphotidate, n-C16:0) | 2-hexadecanoyl-sn-glycerol 3-phosphate + H2O => Glycerol 3-phosphate + 2 H+ + Hexadecanoate (n-C16:0) | cytosol | 3.1.1.5 | WP_000487654.1 or WI3_RS03555 | -
Lysophospholipase L2 (2-acylglycerophosphotidate, n-C16:1) | 2-hexadec-9-enoyl-sn-glycerol 3-phosphate + H2O => Glycerol 3-phosphate + 2 H+ + Hexadecenoate (n-C16:1) | cytosol | 3.1.1.5 | WI3_RS03555 or WP_000487654.1 | -
Lysophospholipase L2 (2-acylglycerophosphotidate, n-C18:0) | 2-octadecanoyl-sn-glycerol 3-phosphate + H2O => Glycerol 3-phosphate + 2 H+ + octadecanoate (n-C18:0) | cytosol | 3.1.1.5 | WP_000487654.1 or WI3_RS03555 | -
Lysophospholipase L2 (2-acylglycerophosphotidate, n-C18:1) | 2-octadec-11-enoyl-sn-glycerol 3-phosphate + H2O => Glycerol 3-phosphate + 2 H+ + octadecenoate (n-C18:1) | cytosol | 3.1.1.5 | WI3_RS03555 or WP_000487654.1 | -
Lysophospholipase L2 (2-acylglycerophosphoethanolamine, n-C12:0) | 2-Acyl-sn-glycero-3-phosphoethanolamine (n-C12:0) + H2O => laurate + sn-Glycero-3-phosphoethanolamine + H+ | cytosol | 3.1.1.5 | WI3_RS03555 or WP_000487654.1 | -
Lysophospholipase L2 (2-acylglycerophosphoethanolamine, n-C14:0) | 2-Acyl-sn-glycero-3-phosphoethanolamine (n-C14:0) + H2O => sn-Glycero-3-phosphoethanolamine + H+ + tetradecanoate (n-C14:0) | cytosol | 3.1.1.5 | WP_000487654.1 or WI3_RS03555 | -
Lysophospholipase L2 (2-acylglycerophosphoethanolamine, n-C14:1) | 2-Acyl-sn-glycero-3-phosphoethanolamine (n-C14:1) + H2O => sn-Glycero-3-phosphoethanolamine + H+ + tetradecenoate (n-C14:1) | cytosol | 3.1.1.5 | WP_000487654.1 or WI3_RS03555 | -
Lysophospholipase L2 (2-acylglycerophosphoethanolamine, n-C16:0) | 2-Acyl-sn-glycero-3-phosphoethanolamine (n-C16:0) + H2O => sn-Glycero-3-phosphoethanolamine + H+ + Hexadecanoate (n-C16:0) | cytosol | 3.1.1.5 | WI3_RS03555 or WP_000487654.1 | -
Lysophospholipase L2 (2-acylglycerophosphoethanolamine, n-C16:1) | 2-Acyl-sn-glycero-3-phosphoethanolamine (n-C16:1) + H2O => sn-Glycero-3-phosphoethanolamine + H+ + Hexadecenoate (n-C16:1) | cytosol | 3.1.1.5 | WP_000487654.1 or WI3_RS03555 | -
Lysophospholipase L2 (2-acylglycerophosphoethanolamine, n-C18:0) | 2-Acyl-sn-glycero-3-phosphoethanolamine (n-C18:0) + H2O => sn-Glycero-3-phosphoethanolamine + H+ + octadecanoate (n-C18:0) | cytosol | 3.1.1.5 | WP_000487654.1 or WI3_RS03555 | -
Lysophospholipase L2 (2-acylglycerophosphoethanolamine, n-C18:1) | 2-Acyl-sn-glycero-3-phosphoethanolamine (n-C18:1) + H2O => sn-Glycero-3-phosphoethanolamine + H+ + octadecenoate (n-C18:1) | cytosol | 3.1.1.5 | WP_000487654.1 or WI3_RS03555 | -
Lysophospholipase L2 (2-acylglycerophosphoglycerol, n-C12:0) | 2-Acyl-sn-glycero-3-phosphoglycerol (n-C12:0) + H2O => laurate + Glycerophosphoglycerol + H+ | cytosol | 3.1.1.5 | WP_000487654.1 or WI3_RS03555 | -
Lysophospholipase L2 (2-acylglycerophosphoglycerol, n-C14:0) | 2-Acyl-sn-glycero-3-phosphoglycerol (n-C14:0) + H2O => Glycerophosphoglycerol + H+ + tetradecanoate (n-C14:0) | cytosol | 3.1.1.5 | WP_000487654.1 or WI3_RS03555 | -
Lysophospholipase L2 (2-acylglycerophosphoglycerol, n-C14:1) | 2-Acyl-sn-glycero-3-phosphoglycerol (n-C14:1) + H2O => Glycerophosphoglycerol + H+ + tetradecenoate (n-C14:1) | cytosol | 3.1.1.5 | WI3_RS03555 or WP_000487654.1 | -
Lysophospholipase L2 (2-acylglycerophosphoglycerol, n-C16:0) | 2-Acyl-sn-glycero-3-phosphoglycerol (n-C16:0) + H2O => Glycerophosphoglycerol + H+ + Hexadecanoate (n-C16:0) | cytosol | 3.1.1.5 | WI3_RS03555 or WP_000487654.1 | -
Lysophospholipase L2 (2-acylglycerophosphoglycerol, n-C16:1) | 2-Acyl-sn-glycero-3-phosphoglycerol (n-C16:1) + H2O => Glycerophosphoglycerol + H+ + Hexadecenoate (n-C16:1) | cytosol | 3.1.1.5 | WP_000487654.1 or WI3_RS03555 | -
Lysophospholipase L2 (2-acylglycerophosphoglycerol, n-C18:0) | 2-Acyl-sn-glycero-3-phosphoglycerol (n-C18:0) + H2O => Glycerophosphoglycerol + H+ + octadecanoate (n-C18:0) | cytosol | 3.1.1.5 | WP_000487654.1 or WI3_RS03555 | -
Lysophospholipase L2 (2-acylglycerophosphoglycerol, n-C18:1) | 2-Acyl-sn-glycero-3-phosphoglycerol (n-C18:1) + H2O => Glycerophosphoglycerol + H+ + octadecenoate (n-C18:1) | cytosol | 3.1.1.5 | WP_000487654.1 or WI3_RS03555 | -
Serine-phosphoethanolamine ethanolaminephosphohydrolase | H2O + Serine phosphoethanolamine <=> O-phosphonatoethanaminium(1-) + H+ + L-serine | cytosol | - | WI3_RS07750 | -
Phosphoethanolamine Cytidyltransferase | CTP + O-phosphonatoethanaminium(1-) + H+ => CDP-ethanolamine(1-) + Diphosphate | cytosol | 2.7.7.14 | WI3_RS19900 | -
Alkyl Acylglycerol Phosphoethanolamine Transferase | 1-alkyl 2-acylglycerol + CDP-ethanolamine(1-) + H+ => 1-alkyl 2-acylglycerol 3-phosphoethanolamine + CMP + H2O | cytosol | - | WP_000964134.1 or WI3_RS22390 | -
S-Adenosyl-L-Methionine:Ethanolamine-Phosphate N-Methyltransferase | S-Adenosyl-L-methionine + O-phosphonatoethanaminium(1-) <=> N-methylethanolaminium phosphate(1-) + S-Adenosyl-L-homocysteine + H+ | cytosol | 2.1.1.103 | WP_000139092.1 | -
CTP:N-methylethanolamine-phosphate cytidylyltransferase | N-methylethanolaminium phosphate(1-) + CTP + H+ <=> CDP-N-methylethanolamine + Diphosphate | cytosol | - | WI3_RS09615 or WP_000246149.1 | -